Pathway: Biosynthesis of nucleotide sugars - Oceanimonas pelagia
KEGG pathway ope01250
Organism: Oceanimonas pelagia (Prokaryotes > Bacteria > other Gammaproteobacteria > Oceanimonas)
Genes are placed on KEGG's reference pathway by orthology. The organism may not use every step.
Class: Pathway map

## UDP-MurNAc biosynthesis, Fru-6P => UDP-MurNAc (module M00995, complete in this genome)
(1) D-Fructose 6-phosphate => D-Glucosamine 6-phosphate. L-Glutamine + D-Fructose 6-phosphate <=> L-Glutamate + D-Glucosamine 6-phosphate (R00768, EC 2.6.1.16). Catalysed by glutamine---fructose-6-phosphate transaminase (isomerizing): glmS (PU634_15910).
(2) D-Glucosamine 6-phosphate => alpha-D-Glucosamine 1-phosphate. alpha-D-Glucosamine 1-phosphate <=> D-Glucosamine 6-phosphate (R02060, EC 5.4.2.10). Catalysed by phosphoglucosamine mutase: glmM (PU634_10040).
(3) alpha-D-Glucosamine 1-phosphate => N-Acetyl-alpha-D-glucosamine 1-phosphate. Acetyl-CoA + alpha-D-Glucosamine 1-phosphate <=> CoA + N-Acetyl-alpha-D-glucosamine 1-phosphate (R05332, EC 2.3.1.157). Catalysed by bifunctional UDP-N-acetylglucosamine pyrophosphorylase / glucosamine-1-phosphate N-acetyltransferase: glmU (PU634_15900).
(4) N-Acetyl-alpha-D-glucosamine 1-phosphate => UDP-N-acetyl-alpha-D-glucosamine. UTP + N-Acetyl-alpha-D-glucosamine 1-phosphate <=> Diphosphate + UDP-N-acetyl-alpha-D-glucosamine (R00416, EC 2.7.7.23). Catalysed by bifunctional UDP-N-acetylglucosamine pyrophosphorylase / glucosamine-1-phosphate N-acetyltransferase: glmU.
(5) UDP-N-acetyl-alpha-D-glucosamine => UDP-N-acetyl-3-(1-carboxyvinyl)-D-glucosamine. Phosphoenolpyruvate + UDP-N-acetyl-alpha-D-glucosamine <=> UDP-N-acetyl-3-(1-carboxyvinyl)-D-glucosamine + Orthophosphate (R00660, EC 2.5.1.7). Catalysed by UDP-N-acetylglucosamine 1-carboxyvinyltransferase: murA (PU634_13770).
(6) UDP-N-acetyl-3-(1-carboxyvinyl)-D-glucosamine => UDP-N-acetylmuramate. UDP-N-acetylmuramate + NAD+ <=> UDP-N-acetyl-3-(1-carboxyvinyl)-D-glucosamine + NADH + H+ (R03191, EC 1.3.1.98). Catalysed by UDP-N-acetylmuramate dehydrogenase: murB (PU634_14380). Alternatively: UDP-N-acetylmuramate + NADP+ <=> UDP-N-acetyl-3-(1-carboxyvinyl)-D-glucosamine + NADPH + H+ (R03192, EC 1.3.1.98). Catalysed by UDP-N-acetylmuramate dehydrogenase: murB.

## ADP-LDmanHep biosynthesis, sedoheptulose-7P => ADP-LDmanHep (module M00064, complete in this genome)
(1) Sedoheptulose 7-phosphate <=> D-glycero-beta-D-manno-Heptose 7-phosphate (R05645, EC 5.3.1.28). Catalysed by D-sedoheptulose 7-phosphate isomerase: lpcA (PU634_11235).
(2) D-glycero-beta-D-manno-Heptose 7-phosphate => D-glycero-beta-D-manno-Heptose 1,7-bisphosphate. ATP + D-glycero-beta-D-manno-Heptose 7-phosphate <=> ADP + D-glycero-beta-D-manno-Heptose 1,7-bisphosphate (R05646, EC 2.7.1.167). Catalysed by D-beta-D-heptose 7-phosphate kinase / D-beta-D-heptose 1-phosphate adenosyltransferase: hldE (PU634_01300).
(3) D-glycero-beta-D-manno-Heptose 1,7-bisphosphate => D-glycero-beta-D-manno-Heptose 1-phosphate. D-glycero-beta-D-manno-Heptose 1,7-bisphosphate + H2O <=> D-glycero-beta-D-manno-Heptose 1-phosphate + Orthophosphate (R05647, EC 3.1.3.82). Catalysed by D-glycero-D-manno-heptose 1,7-bisphosphate phosphatase: gmhB (PU634_14055).
(4) D-glycero-beta-D-manno-Heptose 1-phosphate => ADP-D-glycero-beta-D-manno-heptose. ATP + D-glycero-beta-D-manno-Heptose 1-phosphate <=> Diphosphate + ADP-D-glycero-beta-D-manno-heptose (R05644, EC 2.7.7.70). Catalysed by D-beta-D-heptose 7-phosphate kinase / D-beta-D-heptose 1-phosphate adenosyltransferase: hldE.
(5) ADP-D-glycero-beta-D-manno-heptose <=> ADP-L-glycero-beta-D-manno-heptose (R05176, EC 5.1.3.20). Catalysed by ADP-L-glycero-D-manno-heptose 6-epimerase: rfaD (PU634_14820).

## CMP-KDO biosynthesis, ribulose-5P => CMP-KDO (module M00063, complete in this genome)
(1) D-Ribulose 5-phosphate => D-Arabinose 5-phosphate. D-Arabinose 5-phosphate <=> D-Ribulose 5-phosphate (R01530, EC 5.3.1.13). Catalysed by arabinose-5-phosphate isomerase: PU634_13805.
(2) D-Arabinose 5-phosphate => 3-Deoxy-D-manno-octulosonate 8-phosphate. 3-Deoxy-D-manno-octulosonate 8-phosphate + Orthophosphate <=> Phosphoenolpyruvate + D-Arabinose 5-phosphate + H2O (R03254, EC 2.5.1.55). Catalysed by 2-dehydro-3-deoxyphosphooctonate aldolase (KDO 8-P synthase): kdsA (PU634_11275).
(3) 3-Deoxy-D-manno-octulosonate 8-phosphate => 3-Deoxy-D-manno-octulosonate. 3-Deoxy-D-manno-octulosonate 8-phosphate + H2O <=> 3-Deoxy-D-manno-octulosonate + Orthophosphate (R03350, EC 3.1.3.45). Catalysed by 3-deoxy-D-manno-octulosonate 8-phosphate phosphatase (KDO 8-P phosphatase): kdsC (PU634_13810).
(4) 3-Deoxy-D-manno-octulosonate => CMP-3-deoxy-D-manno-octulosonate. CTP + 3-Deoxy-D-manno-octulosonate <=> Diphosphate + CMP-3-deoxy-D-manno-octulosonate (R03351, EC 2.7.7.38). Catalysed by 3-deoxy-manno-octulosonate cytidylyltransferase (CMP-KDO synthetase): kdsB (PU634_08380).

## dTDP-L-Rha biosynthesis, Glc-1P => dTDP-L-Rha (module M00793, complete in this genome)
(1) D-Glucose 1-phosphate => dTDP-glucose. dTTP + D-Glucose 1-phosphate <=> Diphosphate + dTDP-glucose (R02328, EC 2.7.7.24). Catalysed by glucose-1-phosphate thymidylyltransferase: rfbA (PU634_08810).
(2) dTDP-glucose => dTDP-4-oxo-6-deoxy-D-glucose. dTDP-glucose <=> dTDP-4-oxo-6-deoxy-D-glucose + H2O (R06513, EC 4.2.1.46). Catalysed by dTDP-glucose 4,6-dehydratase: rfbB (PU634_08800).
(3) dTDP-4-oxo-6-deoxy-D-glucose <=> dTDP-4-dehydro-beta-L-rhamnose (R06514, EC 5.1.3.13). Catalysed by dTDP-4-dehydrorhamnose 3,5-epimerase: rfbC (PU634_08815).
(4) dTDP-4-dehydro-beta-L-rhamnose => dTDP-L-rhamnose. dTDP-L-rhamnose + NADP+ <=> dTDP-4-dehydro-beta-L-rhamnose + NADPH + H+ (R02777, EC 1.1.1.133). Catalysed by dTDP-4-dehydrorhamnose reductase: rfbD (PU634_08805).

## UDP-QuiNAc biosynthesis, UDP-GlcNAc => UDP-QuiNAc (module M01009, complete in this genome)
(1) UDP-N-acetyl-alpha-D-glucosamine => UDP-2-acetamido-4-dehydro-2,6-dideoxyglucose. UDP-N-acetyl-alpha-D-glucosamine <=> UDP-2-acetamido-4-dehydro-2,6-dideoxyglucose + H2O (R10266, EC 4.2.1.135). Catalysed by UDP-N-acetylglucosamine 4,6-dehydratase: PU634_03925.
(2) UDP-2-acetamido-4-dehydro-2,6-dideoxyglucose => UDP-2-acetamido-2,6-dideoxy-alpha-D-glucose. UDP-2-acetamido-4-dehydro-2,6-dideoxyglucose + NADPH + H+ <=> UDP-2-acetamido-2,6-dideoxy-alpha-D-glucose + NADP+ (R12556, EC 1.1.1.426). Catalysed by UDP-N-acetyl-alpha-D-quinovosamine dehydrogenase: PU634_03915. Alternatively: UDP-2-acetamido-4-dehydro-2,6-dideoxyglucose + NADH + H+ <=> UDP-2-acetamido-2,6-dideoxy-alpha-D-glucose + NAD+ (R12760, EC 1.1.1.426). Catalysed by UDP-N-acetyl-alpha-D-quinovosamine dehydrogenase: PU634_03915.

## GDP-Man biosynthesis, Fru-6P => GDP-Man (module M01000, complete in this genome)
(1) D-Fructose 6-phosphate <=> D-Mannose 6-phosphate. D-Mannose 6-phosphate <=> D-Fructose 6-phosphate (R00772, EC 5.3.1.8). Catalysed by mannose-1-phosphate guanylyltransferase / mannose-6-phosphate isomerase: PU634_08735.
(2) D-Mannose 6-phosphate <=> D-Mannose 1-phosphate (R01818, EC 5.4.2.8). Catalysed by phosphomannomutase: PU634_08780.
(3) D-Mannose 1-phosphate => GDP-mannose. GTP + D-Mannose 1-phosphate <=> Diphosphate + GDP-mannose (R00885, EC 2.7.7.13). Catalysed by mannose-1-phosphate guanylyltransferase / mannose-6-phosphate isomerase: PU634_08735.

## GDP-6-deoxy-Tal biosynthesis, GDP-Man => GDP-6-deoxy-Tal (module M01019, complete in this genome)
(1) GDP-mannose => GDP-4-dehydro-6-deoxy-D-mannose. GDP-mannose <=> GDP-4-dehydro-6-deoxy-D-mannose + H2O (R00888, EC 4.2.1.47). Catalysed by GDPmannose 4,6-dehydratase: gmd (PU634_08770).
(2) GDP-4-dehydro-6-deoxy-D-mannose => GDP-6-deoxy-D-talose. GDP-6-deoxy-D-talose + NAD+ <=> GDP-4-dehydro-6-deoxy-D-mannose + NADH + H+ (R03396, EC 1.1.1.135). Catalysed by GDP-6-deoxy-D-talose 4-dehydrogenase: PU634_08775. Alternatively: GDP-6-deoxy-D-talose + NADP+ <=> GDP-4-dehydro-6-deoxy-D-mannose + NADPH + H+ (R03398, EC 1.1.1.135). Catalysed by GDP-6-deoxy-D-talose 4-dehydrogenase: PU634_08775.

## UDP-Glc biosynthesis, Glc => UDP-Glc (module M00549, partly present)
(1) alpha-D-Glucose => alpha-D-Glucose 6-phosphate. Reaction R01786 or R02189. No gene is listed for this step.
(2) alpha-D-Glucose 6-phosphate => D-Glucose 1-phosphate. D-Glucose 1-phosphate <=> alpha-D-Glucose 6-phosphate (R00959, EC 5.4.2.2). Catalysed by phosphoglucomutase: pgm (PU634_06300).
(3) D-Glucose 1-phosphate => UDP-glucose. UTP + D-Glucose 1-phosphate <=> Diphosphate + UDP-glucose (R00289, EC 2.7.7.9). Catalysed by UTP--glucose-1-phosphate uridylyltransferase: galU (PU634_09820).

## GDP-DDmanHep biosynthesis, sedoheptulose-7P => GDP-DDmanHep (module M01028, partly present)
(1) Sedoheptulose 7-phosphate <=> D-glycero-alpha-D-manno-Heptose 7-phosphate (R09769, EC 5.3.1.28). Catalysed by D-sedoheptulose 7-phosphate isomerase: lpcA.
(2) D-glycero-alpha-D-manno-Heptose 7-phosphate => D-glycero-alpha-D-manno-Heptose 1,7-bisphosphate. Reaction R09770. No gene is listed for this step.
(3) D-glycero-alpha-D-manno-Heptose 1,7-bisphosphate => D-glycero-alpha-D-manno-Heptose 1-phosphate. D-glycero-alpha-D-manno-Heptose 1,7-bisphosphate + H2O <=> D-glycero-alpha-D-manno-Heptose 1-phosphate + Orthophosphate (R09771, EC 3.1.3.83). Catalysed by D-glycero-D-manno-heptose 1,7-bisphosphate phosphatase: gmhB.
(4) D-glycero-alpha-D-manno-Heptose 1-phosphate => GDP-D-glycero-alpha-D-manno-heptose. Reaction R09772. No gene is listed for this step.

## UDP-MurNAc biosynthesis, anhMurNAc => UDP-MurNAc (module M00996, partly present)
(1) 1,6-Anhydro-N-acetyl-beta-muramate => N-Acetylmuramic acid 6-phosphate. ATP + 1,6-Anhydro-N-acetyl-beta-muramate + H2O <=> ADP + N-Acetylmuramic acid 6-phosphate (R12755, EC 2.7.1.170). Catalysed by anhydro-N-acetylmuramic acid kinase: PU634_16700.
(2) N-Acetylmuramic acid 6-phosphate => N-Acetylmuramate. N-Acetylmuramic acid 6-phosphate + H2O <=> N-Acetylmuramate + Orthophosphate (R11785, EC 3.1.3.105). Catalysed by N-acetyl-D-muramate 6-phosphate phosphatase: PU634_06170.
(3) N-Acetylmuramate => N-Acetylmuramic acid alpha-1-phosphate. Reaction R11024. No gene is listed for this step.
(4) N-Acetylmuramic acid alpha-1-phosphate => UDP-N-acetylmuramate. Reaction R11025. No gene is listed for this step.

## Further reactions
N-Acetyl-D-glucosamine => N-Acetyl-D-glucosamine 6-phosphate. ATP + N-Acetyl-D-glucosamine <=> ADP + N-Acetyl-D-glucosamine 6-phosphate (R01201, EC 2.7.1.59). Catalysed by N-acetylglucosamine kinase: PU634_09445.
UDP-glucose <=> UDP-alpha-D-galactose (R00291, EC 5.1.3.2). Catalysed by UDP-glucose 4-epimerase: galE (PU634_03935).
alpha-D-Glucose 6-phosphate <=> D-Fructose 6-phosphate (R13199, EC 5.3.1.9). Catalysed by glucose-6-phosphate isomerase: pgi (PU634_03940).

## Modules complete in this genome
CMP-KDO biosynthesis, ribulose-5P => CMP-KDO (M00063)
ADP-LDmanHep biosynthesis, sedoheptulose-7P => ADP-LDmanHep (M00064)
dTDP-L-Rha biosynthesis, Glc-1P => dTDP-L-Rha (M00793)
UDP-GlcNAc biosynthesis, prokaryotes, Fru-6P => UDP-GlcNAc (M00909)
UDP-MurNAc biosynthesis, Fru-6P => UDP-MurNAc (M00995)
UDP-QuiNAc biosynthesis, UDP-GlcNAc => UDP-QuiNAc (M01009)
GDP-Man biosynthesis, Fru-6P => GDP-Man (M01000)
GDP-6-deoxy-Tal biosynthesis, GDP-Man => GDP-6-deoxy-Tal (M01019)
